Valine, leucine, and isoleucine metabolism in Homo sapiens
Subsystem of blankName (saracardoso/Metabolic_Models), a genome-scale metabolic model of Homo sapiens. It holds 52 reactions and 48 genes.

1. MAR03747, EC 2.6.1.42
   AKG + valine => 3-methyl-2-oxobutyrate + glutamate  (cytosol)
   Genes: BCAT1 Closed in the default model.

2. Formation of 2-Hydroxy-Isovalerate, EC 1.1.1.27
   3-methyl-2-oxobutyrate + H+ + NADH <=> NAD+ + 2-Hydroxy-Isovalerate  (cytosol)
   Genes: (LDHB and LDHA) or LDHB or LDHA or UEVLD or LDHC or LDHAL6A or LDHAL6B
   Evidence: PMID 1429566

3. MAR03777, EC 2.6.1.42
   AKG + isoleucine => 2-oxo-3-methylvalerate + glutamate  (cytosol)
   Genes: BCAT1

4. Formation of 2-Hydroxy-3-Methyl-Valerate, EC 1.1.1.27
   2-oxo-3-methylvalerate + H+ + NADH => NAD+ + 2-Hydroxy-3-Methyl-Valerate  (cytosol)
   Genes: (LDHB and LDHA) or LDHB or LDHA or UEVLD or LDHC or LDHAL6A or LDHAL6B
   Evidence: PMID 1429566 Closed in the default model.

5. MAR04797, EC 1.2.1.3
   2-methyl-3-oxopropanoate + H2O + NAD+ => 2 H+ + methylmalonate + NADH  (cytosol)
   Genes: ALDH3A2 or ALDH2 or ALDH1B1 or ALDH9A1 or ALDH7A1
   Evidence: PMID 10947204, 10989432, 1527093, 16683190, 8120000, 8155713, 8634152, 9787093 Closed in the default model.

6. MAR06923, EC 2.6.1.42, 2.6.1.6
   AKG + leucine => 4-methyl-2-oxopentanoate + glutamate  (cytosol)
   Genes: BCAT1

7. MAR06924, EC 1.13.11.-
   4-methyl-2-oxopentanoate + O2 => beta-hydroxy-beta-methylbutyrate + CO2  (cytosol)
   Genes: ALOXE3 or ALOX12B or IDO2
   Evidence: PMID 11027593, 11027593, 11027593, 11027593

8. MAR03769, EC 1.3.8.4
   3-methylcrotonyl-CoA + ubiquinol <=> isovaleryl-CoA + ubiquinone  (mitochondria)
   Genes: IVD
   Evidence: PMID 3597357, 9214289

9. MAR03773, EC 6.4.1.4
   3-methylcrotonyl-CoA + ATP + HCO3- => 3-methylglutaconyl-CoA + ADP + H+ + Pi  (mitochondria)
   Genes: MCCC1 and MCCC2
   Evidence: PMID 11401427

10. MAR03775, EC 4.2.1.18
   3-methylglutaconyl-CoA + H2O <=> HMG-CoA  (mitochondria)
   Genes: AUH
   Evidence: PMID 3071703

11. Formation of 3-Methyl-Glutaconate
   3-methylglutaconyl-CoA + H2O => CoA + H+ + 3-Methyl-Glutaconate  (mitochondria)
   Evidence: PMID 7603789 Closed in the default model.

12. MAR03790, EC 1.2.3.1
   2-methyl-3-oxopropanoate + H2O + O2 => H+ + H2O2 + methylmalonate  (cytosol)
   Genes: AOX1
   Evidence: PMID 11569919, 16143537 Closed in the default model.

13. Glycine N-Acyltransferase, Phenylacetate, EC 2.3.1.13
   glycine + phenylacetyl-CoA => CoA + H+ + Phenylacetylglycine_phacgly  (cytosol) Closed in the default model.

14. Formation of 3-Hydroxy-3-Methyl-Glutarate
   H2O + HMG-CoA => CoA + H+ + 3-Hydroxy-3-Methyl-Glutarate  (cytosol)
   Evidence: PMID 11755680, 20470824

15. Formation of 3-Methyl-Glutarate
   H+ + NADPH + 3-Methyl-Glutaconate => NADP+ + 3-Methyl-Glutarate  (cytosol)
   Evidence: PMID 20882351, 21050883 Closed in the default model.

16. Formation of 3-Hydroxy-Isovalerate
   H2O + 3-Hydroxyisovaleryl Coenzyme A => CoA + H+ + 3-Hydroxyisovaleric Acid  (mitochondria)
   Evidence: PMID 4684367, 7116632 Closed in the default model.

17. MAR03206, EC 2.3.1.16
   2-methylacetoacetyl-CoA + CoA => acetyl-CoA + propanoyl-CoA  (mitochondria)
   Genes: HADHA and HADHB and ACAA2
   Evidence: PMID 10064897, 1121274, 15043762, 2575092, 6378901, 7958339

18. Acetylation of Isoleucine
   acetyl-CoA + isoleucine => CoA + H+ + Acetyl Isoleucine (Chemspider Id: 9964364)  (mitochondria)
   Evidence: PMID 24816252 Closed in the default model.

19. Acetylation of Leucine
   acetyl-CoA + leucine => CoA + H+ + N-Acetylleucine  (mitochondria)
   Evidence: PMID 24816252 Closed in the default model.

20. MAR03208, EC 6.4.1.3
   ATP + HCO3- + propanoyl-CoA => ADP + H+ + methylmalonyl-CoA + Pi  (mitochondria)
   Genes: PCCB and PCCA
   Evidence: PMID 2740237, 6765947

21. MAR03213, EC 5.1.99.1
   methylmalonyl-CoA => (R)-methylmalonyl-CoA  (mitochondria)
   Genes: MCEE
   Evidence: PMID 11481338, 2862845, 3071715, 13934211, 11481338

22. MAR03215, EC 5.4.99.2
   (R)-methylmalonyl-CoA => succinyl-CoA  (mitochondria)
   Genes: MMUT
   Evidence: PMID 2453061, 6124211, 9285782

23. MAR08787, EC 4.1.1.9
   H+ + methylmalonyl-CoA => CO2 + propanoyl-CoA  (mitochondria)
   Genes: MLYCD Closed in the default model.

24. MAR03211, EC 1.3.8.7
   propanoyl-CoA + ubiquinone => acrylyl-CoA + ubiquinol  (mitochondria)
   Genes: ACADM
   Evidence: PMID 10502673, 3597357, 4062874

25. MAR03796, EC 6.2.1.1, 6.2.1.17
   AMP + H+ + propanoyl-CoA => CoA + propinol adenylate  (mitochondria)
   Genes: ACSS3 or ACSS2 or ACSS1
   Evidence: PMID 10843999, 1924964, 2009071, 2884217, 7341659 Closed in the default model.

26. (S)-Methylmalonyl Coenzyme A Hydrolase, EC 3.1.2.17
   H2O + methylmalonyl-CoA => CoA + H+ + methylmalonate  (mitochondria)
   Evidence: PMID 3071714, 6885824 Closed in the default model.

27. MAR03763, EC 3.1.2.17, 1.2.1.18
   CoA + H+ + methylmalonate => (R)-methylmalonyl-CoA + H2O  (mitochondria)
   Genes: ALDH6A1
   Evidence: PMID 3071714, 6885824

28. MAR03744, EC 2.6.1.42
   AKG + valine => 3-methyl-2-oxobutyrate + glutamate  (mitochondria)
   Genes: BCAT2
   Evidence: PMID 12234469, 12504794, 8938168, 9681479, 974100

29. MAR03748, EC 1.2.1.25
   3-methyl-2-oxobutyrate + CoA + NAD+ => CO2 + isobutyryl-CoA + NADH  (mitochondria)
   Genes: BCKDHB and TMEM91 and BCKDHA

30. MAR06417, EC 2.3.1.168
   CoA + S-(2-methylpropanoyl)-dihydrolipoamide <=> dihydrolipoamide + isobutyryl-CoA  (mitochondria)
   Genes: DBT
   Evidence: PMID 9665099, 2699399, 9665099, 2699399

31. MAR03751, EC 1.3.8.1, 1.3.99.12
   isobutyryl-CoA + ubiquinone => methacrylyl-CoA + ubiquinol  (mitochondria)
   Genes: ACADS or ACADSB
   Evidence: PMID 12855692, 6401712, 6874697, 3597357

32. MAR03753, EC 4.2.1.17
   H2O + methacrylyl-CoA => 3-hydroxyisobutyryl-CoA  (mitochondria)
   Genes: HADHA and EHHADH and ECHS1
   Evidence: PMID 10671535, 12467702

33. MAR03755, EC 3.1.2.4
   3-hydroxyisobutyryl-CoA + H2O => 3-hydroxyisobutyrate + CoA + H+  (mitochondria)
   Genes: HIBCH
   Evidence: PMID 11580916, 8188708

34. MAR03757, EC 1.1.1.31, 1.1.1.35
   3-hydroxyisobutyrate + NAD+ => 2-methyl-3-oxopropanoate + H+ + NADH  (mitochondria)
   Genes: HSD17B10 or HIBADH or HADH
   Evidence: PMID 10329704, 10989433, 16466957, 16794601, 6773478, 8313870, 8687463

35. MAR03761, EC 1.2.1.18
   2-methyl-3-oxopropanoate + CoA + NAD+ => (R)-methylmalonyl-CoA + H+ + NADH  (mitochondria)
   Genes: ALDH6A1
   Evidence: PMID 10989432, 2768248

36. MAR03795, EC 1.2.1.27
   2-methyl-3-oxopropanoate + CoA + NAD+ => CO2 + NADH + propanoyl-CoA  (mitochondria)
   Genes: ALDH6A1
   Evidence: PMID 10989432, 1527093, 2768248, 8120000

37. MAR08088, EC 2.6.1.22
   2-methyl-3-oxopropanoate + glutamate <=> AKG + L-3-amino-isobutanoate  (mitochondria)
   Genes: ABAT

38. MAR03778, EC 2.6.1.42
   AKG + isoleucine => 2-oxo-3-methylvalerate + glutamate  (mitochondria)
   Genes: BCAT2
   Evidence: PMID 12234469, 12504794, 8938168, 9681479, 974100

39. MAR06419, EC 1.2.4.4
   2-oxo-3-methylvalerate + H+ + lipoamide => CO2 + S-(2-methylbutanoyl)-dihydrolipoamide  (mitochondria)
   Genes: BCKDHB and TMEM91 and BCKDHA
   Evidence: PMID 11839747, 12387880, 15576032

40. MAR06420, EC 2.3.1.168
   CoA + S-(2-methylbutanoyl)-dihydrolipoamide => 2-methylbutyryl-CoA + dihydrolipoamide  (mitochondria)
   Genes: DBT
   Evidence: PMID 1943690

41. MAR03783, EC 1.3.8.1, 1.3.99.12
   2-methylbutyryl-CoA + ubiquinone <=> tiglyl-CoA + ubiquinol  (mitochondria)
   Genes: ACADS or ACADSB
   Evidence: PMID 6401712

42. MAR03785, EC 4.2.1.17
   H2O + tiglyl-CoA => (S)-3-hydroxy-2-methylbutyryl-CoA  (mitochondria)
   Genes: HADHA and EHHADH and ECHS1
   Evidence: PMID 10671535, 12467702

43. MAR03823, EC 1.1.1.178, 1.1.1.35
   (S)-3-hydroxy-2-methylbutyryl-CoA + NAD+ <=> 2-methylacetoacetyl-CoA + H+ + NADH  (mitochondria)
   Genes: HSD17B10 or HADH
   Evidence: PMID 10329704, 7639524, 8687463

44. Formation of 2-Methyl-3-Hydroxy-Butyrate
   (S)-3-hydroxy-2-methylbutyryl-CoA + H2O => CoA + H+ + 2-Methyl-3-Hydroxy-Butyrate  (mitochondria)
   Evidence: PMID 10755375, 1861461, 8487503 Closed in the default model.

45. MAR03780, EC 1.2.1.25
   2-oxo-3-methylvalerate + CoA + NAD+ => 2-methylbutyryl-CoA + CO2 + NADH  (mitochondria)
   Genes: BCKDHB and TMEM91 and BCKDHA

46. MAR03792, EC 2.6.1.22, 2.6.1.40
   2-methyl-3-oxopropanoate + glutamate <=> AKG + D-3-amino-isobutanoate  (mitochondria)
   Genes: AGXT2 or ABAT
   Evidence: PMID 5773299

47. MAR03765, EC 2.6.1.42, 2.6.1.6
   AKG + leucine => 4-methyl-2-oxopentanoate + glutamate  (mitochondria)
   Genes: BCAT2
   Evidence: PMID 12234469, 12504794, 8938168, 9681479, 974100

48. MAR06421, EC 1.2.4.4
   4-methyl-2-oxopentanoate + H+ + lipoamide => CO2 + S-(3-methylbutanoyl)-dihydrolipoamide  (mitochondria)
   Genes: BCKDHB and TMEM91 and BCKDHA
   Evidence: PMID 11839747, 12387880, 15576032

49. MAR06422, EC 2.3.1.168
   CoA + S-(3-methylbutanoyl)-dihydrolipoamide => dihydrolipoamide + isovaleryl-CoA  (mitochondria)
   Genes: DBT
   Evidence: PMID 1943690

50. MAR03767, EC 1.2.1.25
   4-methyl-2-oxopentanoate + CoA + NAD+ => CO2 + isovaleryl-CoA + NADH  (mitochondria)
   Genes: BCKDHB and TMEM91 and BCKDHA

51. MAR03759, EC 1.2.1.3, 1.2.3.1
   2-methyl-3-oxopropanoate + H2O + NAD+ => 2 H+ + methylmalonate + NADH  (mitochondria)
   Genes: ALDH3A2 or ALDH2 or ALDH1B1 or AOX1 or ALDH9A1 or ALDH7A1
   Evidence: PMID 10947204, 10989432, 1527093, 16683190, 8120000, 8155713, 8634152, 9787093 Closed in the default model.

52. MAR06416, EC 1.2.4.4
   3-methyl-2-oxobutyrate + H+ + lipoamide => CO2 + S-(2-methylpropanoyl)-dihydrolipoamide  (mitochondria)
   Genes: BCKDHB and TMEM91 and BCKDHA
   Evidence: PMID 11839747, 12387880, 15576032

Genes: HADHA, HADHB, ACAA2, PCCB, PCCA, ACADM, MCEE, MMUT, BCAT1, BCAT2, HSD17B10, HIBADH, HADH, ALDH6A1, ALDH3A2, ALDH2, ALDH1B1, ALDH9A1, ALDH7A1, DBT, BCKDHB, TMEM91, BCKDHA, ALOXE3, ALOX12B, IDO2, ABAT, MLYCD, ACADS, ACADSB, EHHADH, ECHS1, HIBCH, AOX1, IVD, MCCC1, MCCC2, AUH, AGXT2, ACSS3, ACSS2, ACSS1, LDHB, LDHA, UEVLD, LDHC, LDHAL6A, LDHAL6B